A KEGG organism pathway
Organism: Lysobacter sp. CW239 (Prokaryotes > Bacteria > other Gammaproteobacteria > Lysobacter)
The steps and any description are KEGG's general ones. This genome's genes are matched to them by orthology.
Only part of this genome's gene assignments is listed here.

[Genes]
* rnc (H2514_04175): ribonuclease III [K03685; EC 3.1.26.3]
* orn (H2514_06585): oligoribonuclease [K13288; EC 3.1.-.-]

The pathway described above: Ribosome biogenesis in eukaryotes - Lysobacter sp. CW239
KEGG pathway lyw03008
Class: Genetic Information Processing > Translation
